Pantothenate and CoA biosynthesis - Aquimarina sp. TRL1
KEGG pathway aqr00770
Organism: Aquimarina sp. TRL1 (Prokaryotes > Bacteria > Bacteroidota > Aquimarina)
Projected from a reference pathway through KEGG orthologs, so not all of it need apply to this organism.
Only part of this genome's gene assignments is listed here.
Class: Metabolism > Metabolism of cofactors and vitamins

## Reactions
- 3-Methyl-2-oxobutanoic acid => 2-Dehydropantoate. 5,10-Methylenetetrahydrofolate + 3-Methyl-2-oxobutanoic acid + H2O <=> Tetrahydrofolate + 2-Dehydropantoate (R01226, EC 2.1.2.11). Catalysed by 3-methyl-2-oxobutanoate hydroxymethyltransferase: panB (HN014_20815).
- Pantetheine 4'-phosphate <=> Dephospho-CoA. ATP + Pantetheine 4'-phosphate <=> Diphosphate + Dephospho-CoA (R03035, EC 2.7.7.3). Catalysed by pantetheine-phosphate adenylyltransferase: coaD (HN014_00695).
- (R)-Pantoate + beta-Alanine => Pantothenate. ATP + (R)-Pantoate + beta-Alanine <=> AMP + Diphosphate + Pantothenate (R02473, EC 6.3.2.1). Catalysed by pantoate--beta-alanine ligase: HN014_06210.
- Acyl-carrier protein => Pantetheine 4'-phosphate + Apo-[acyl-carrier protein]. Acyl-carrier protein + H2O <=> Pantetheine 4'-phosphate + Apo-[acyl-carrier protein] (R01623, EC 3.1.4.14). Catalysed by acyl carrier protein phosphodiesterase: HN014_20770.
- Pyruvate => (S)-2-Acetolactate. (S)-2-Acetolactate + CO2 <=> 2 Pyruvate (R00226, EC 2.2.1.6). Catalysed by acetolactate synthase I/II/III large subunit: ilvB (HN014_21035); acetolactate synthase I/III small subunit: ilvN (HN014_21030).
- (S)-2-Acetolactate => (R)-2,3-Dihydroxy-3-methylbutanoate. (R)-2,3-Dihydroxy-3-methylbutanoate + NADP+ <=> (S)-2-Acetolactate + NADPH + H+ (R04439, EC 1.1.1.86). Catalysed by ketol-acid reductoisomerase: ilvC (HN014_21025).
- (R)-2,3-Dihydroxy-3-methylbutanoate => 3-Methyl-2-oxobutanoic acid. (R)-2,3-Dihydroxy-3-methylbutanoate <=> 3-Methyl-2-oxobutanoic acid + H2O (R04441, EC 4.2.1.9). Catalysed by dihydroxy-acid dehydratase: ilvD (HN014_21040).

## Modules complete in this genome
- Valine/isoleucine biosynthesis, pyruvate => valine / 2-oxobutanoate => isoleucine (M00019)
- Pantothenate biosynthesis, valine/L-aspartate => pantothenate (M00119)
- Coenzyme A biosynthesis, pantothenate => CoA (M00120)
